Viral life cycle - HIV-1 - Stutzerimonas stutzeri RCH2
KEGG pathway psh03250
Organism: Stutzerimonas stutzeri RCH2 (Prokaryotes > Bacteria > other Gammaproteobacteria > Stutzerimonas)
Derived from the reference map by orthology, which does not show that the pathway is active here.
Class: Genetic Information Processing > Information processing in viruses

[Genes]
  Psest_1623: peptidyl-prolyl cis-trans isomerase (rotamase) - cyclophilin family [K03767; EC 5.2.1.8]
